One subsystem of IAI1 (AuReMe/MeneVal), a genome-scale metabolic model of an organism or community that the file does not name: 5 reactions and 9 genes.

reaction | equation | compartment | EC | gene rule | PMID
3-Dehydro-L-gulonate:NAD+ 2-oxidoreductase | H+ + 2,3-didehydro-L-gulonate + NADH → 3-dehydro-L-gulonate + NAD+ | cytosol | - | ECIAI1_3742 | -
ATP:3-dehydro-L-gulonate 6-phosphotransferase | 3-dehydro-L-gulonate + ATP → H+ + 3-dehydro-L-gulonate 6-phosphate + ADP | cytosol | - | ECIAI1_3747 | -
3-keto-L-gulonate 6-phosphate decarboxylase | H+ + 3-dehydro-L-gulonate 6-phosphate → L-xylulose 5-phosphate + CO2 | cytosol | - | (ECIAI1_3748) or (ECIAI1_4429) | -
L-xylulose 5-phosphate 3-epimerase | L-xylulose 5-phosphate → L-ribulose 5-phosphate | cytosol | - | (ECIAI1_4430) or (ECIAI1_3749) | -
L-ribulose-5-phosphate 4-epimerase | L-ribulose 5-phosphate ⇌ D-xylulose 5-phosphate | cytosol | - | (ECIAI1_3750) or (ECIAI1_4431) or (ECIAI1_0061) | -

Subsystem: L-ascorbate degradation II (bacterial, aerobic)